Complex Alcohol Metabolism in an organism or community that the file does not name
Subsystem of iMK_draft06 (jdtibochab/sensitivityAnalysis), a genome-scale metabolic model of an organism or community that the file does not name. It holds 8 reactions and 3 genes.
The model file names no subsystems; reactions are grouped by the subsystem or pathway that their identifiers have in BiGG, VMH, KEGG or MetaCyc, so a group may be only a fragment of its pathway.

1. Aldehyde dehydrogenase  2 methylbutanol  NAD, EC 1.1.1.1, 1.1.1.2
   H+ + NADH + 2 methylbutyraldehyde -> NAD+ + 2 methyl 1 butanol  (cytosol)
   Genes: CylT001620-RA or CylT019525-RA or CylT028960-RA

2. Aldehyde dehydrogenase  2 methylbutanol  NAD   mitochondrial, EC 1.1.1.1, 1.1.1.2
   H+ + NADH + 2 methylbutyraldehyde -> NAD+ + 2 methyl 1 butanol  (mitochondria)
   Genes: CylT001620-RA or CylT019525-RA or CylT028960-RA

3. Aldehyde dehydrogenase  isobutyl alcohol  NAD, EC 1.1.1.1
   H+ + NADH + 2 methylpropanal -> NAD+ + Isobutyl alcohol  (cytosol)
   Genes: CylT001620-RA or CylT019525-RA or CylT028960-RA

4. Aldehyde dehydrogenase  isobutyl alcohol  NAD   mitochondrial, EC 1.1.1.1
   H+ + NADH + 2 methylpropanal -> NAD+ + Isobutyl alcohol  (mitochondria)
   Genes: CylT001620-RA or CylT019525-RA or CylT028960-RA

5. Aldehyde dehydrogenase  isoamyl alcohol  NAD, EC 1.1.1.1, 1.1.1.265
   H+ + NADH + 3 Methylbutanal -> NAD+ + Isoamyl alcohol  (cytosol)
   Genes: CylT001620-RA or CylT019525-RA or CylT028960-RA

6. Aldehyde dehydrogenase  isoamyl alcohol  NAD   mitochondrial, EC 1.1.1.1, 1.1.1.265
   H+ + NADH + 3 Methylbutanal -> NAD+ + Isoamyl alcohol  (mitochondria)
   Genes: CylT001620-RA or CylT019525-RA or CylT028960-RA

7. Aldehyde dehydrogenase  2 phenylethanol  NAD, EC 1.1.1.1, 1.1.1.90
   H+ + NADH + Phenylacetaldehyde -> NAD+ + 2 phenylethanol  (cytosol)
   Genes: CylT001620-RA or CylT019525-RA or CylT028960-RA

8. Aldehyde dehydrogenase  2 phenylethanol  NAD   mitochondrial, EC 1.1.1.1, 1.1.1.90
   H+ + NADH + Phenylacetaldehyde -> NAD+ + 2 phenylethanol  (mitochondria)
   Genes: CylT001620-RA or CylT019525-RA or CylT028960-RA

Genes: CylT001620-RA, CylT019525-RA, CylT028960-RA